One subsystem of GCA_010120595.1 (dienerlab/2026_strain_course), a genome-scale metabolic model of an organism or community that the file does not name: 5 reactions and 2 genes.

1. 3-aminopropanal:NAD+ oxidoreductase, EC 1.2.1.5
   2 H+ + NADH + beta-Alanine <-> H2O + NAD + 3-Aminopropanal  (cytosol)
   Genes: CP038020_1_1807

2. 5-Aminopentanoate:2-oxoglutarate aminotransferase, EC 2.6.1.48
   2-Oxoglutarate + 5-Aminopentanoate <-> L-Glutamate + 5-Oxopentanoate  (cytosol)
   Genes: CP038020_1_947

3. glutarate-semialdehyde:NAD+ oxidoreductase, EC 1.2.1.20
   H2O + NAD + 5-Oxopentanoate <-> 2 H+ + NADH + Glutarate  (cytosol)
   Genes: CP038020_1_1807

4. 4-aminobutanal:NAD+ 1-oxidoreductase, EC 1.2.1.3
   H2O + NAD + 4-Aminobutanal -> 2 H+ + NADH + GABA  (cytosol)
   Genes: CP038020_1_1807

5. 1-pyrroline dehydrogenase, EC 1.2.1.19
   2 H2O + NAD + 1-Pyrroline -> 2 H+ + NADH + GABA  (cytosol)
   Genes: CP038020_1_1807

Genes: CP038020_1_1807, CP038020_1_947

Subsystem: L-lysine degradation I